medicarpin conjugates interconversion in an organism or community that the file does not name
Subsystem of Generated from BioCyc Pathway/Genome Database (bernardnguyen/RetSynth), a genome-scale metabolic model of an organism or community that the file does not name. It holds 6 reactions.

reaction | equation | compartment | EC | gene rule | PMID
RXN-4206 | (-)-medicarpin-3-O-glucoside-6''-malonate + H2O -> H+ + malonate + (-)-medicarpin-3-O-glucoside | CCO-CYTOSOL | - | - | -
RXN-4204: malonyl-CoA:pterocarpan-7-O-beta-D-glucoside 6"-O-malonyltransferase | (-)-medicarpin-3-O-glucoside + malonyl-CoA -> (-)-medicarpin-3-O-glucoside-6''-malonate + CoA | CCO-CYTOSOL | 2.3.1.115 | - | -
RXN-4207-CPD-4122/WATER//CPD-3402/ALPHA-GLUCOSE.39. | (-)-medicarpin-3-O-glucoside + H2O -> (-)-medicarpin + alpha-D-glucopyranose | CCO-CYTOSOL | - | - | -
RXN-4201: UDP-glucose:isoflavone 7-O-beta-D-glucosyltransferase | UDP-alpha-D-glucose + (-)-medicarpin -> H+ + (-)-medicarpin-3-O-glucoside + UDP | CCO-CYTOSOL | 2.4.1.170 | - | -
RXN-4207-CPD-4122/WATER//CPD-3402/GLC.29. | (-)-medicarpin-3-O-glucoside + H2O -> (-)-medicarpin + beta-D-glucopyranose | CCO-CYTOSOL | - | - | -
RXN-4207 | (-)-medicarpin-3-O-glucoside + H2O -> (-)-medicarpin + D-glucopyranose | CCO-CYTOSOL | - | - | -